One subsystem of Path2Models BMID000000142130, a genome-scale metabolic model of Chlamydia trachomatis Ia/SotonIa1: 4 reactions and 3 genes.
The model assigns no subsystems; reactions are grouped by the KEGG pathway of their KEGG reaction, so a group may be only a fragment of its pathway. Arrows are two-way because the pipeline did not curate directions.

1. L-glutamine:D-fructose-6-phosphate isomerase (deaminating), EC 2.6.1.16
   L-glutamine zwitterion + beta-D-fructofuranose 6-phosphate(2-) <=> 2-ammonio-2-deoxy-D-glucopyranose 6-phosphate(1-) + L-glutamate  (intracellular)
   Genes: SOTONIA1_00874 or MetaCyc_GJU4_869_MONOMER

2. L-Aspartate:2-oxoglutarate aminotransferase, EC 2.6.1.1
   oxaloacetate + L-glutamate <=> 2-oxoglutarate + L-aspartate(1-)  (intracellular)
   Genes: MetaCyc_GJU4_672_MONOMER

3. IMP:L-aspartate ligase (GDP-forming), EC 6.3.4.4
   H(+) + IMP(2-) + L-aspartate(1-) + GTP <=> 2 H(+) + GDP(2-) + N(6)-(1,2-dicarboxylatoethyl)-AMP(4-) + phosphate  (intracellular)

4. N6-(1,2-dicarboxyethyl)AMP AMP-lyase (fumarate-forming), EC 4.3.2.2
   AMP + fumarate(2-) <=> N(6)-(1,2-dicarboxylatoethyl)-AMP(4-)  (intracellular)

Subsystem: Alanine, aspartate and glutamate metabolism